Cardiolipin Biosynthesis CL(13:0/a-15:0/i-19:0/22:0) (SMP0623997)

Organism: Rattus norvegicus
Category: Metabolite Pathway / Metabolic
Propagated by homology from SMP0196705

Summary:
Cardiolipin (CL) is an important component of the inner mitochondrial membrane where it constitutes about 20% of the total lipid composition. It is essential for the optimal function of numerous enzymes that are involved in mitochondrial energy metabolism (Wikipedia). Cardiolipin biosynthesis occurs mainly in the mitochondria, but there also exists an alternative synthesis route for CDP-diacylglycerol that takes place in the endoplasmic reticulum. This second route may supplement this pathway. All membrane-localized enzymes are coloured dark green in the image. First, dihydroxyacetone phosphate (or glycerone phosphate) from glycolysis is used by the cytosolic enzyme glycerol-3-phosphate dehydrogenase [NAD(+)] to synthesize sn-glycerol 3-phosphate. Second, the mitochondrial outer membrane enzyme glycerol-3-phosphate acyltransferase esterifies an acyl-group to the sn-1 position of sn-glycerol 3-phosphate to form 1-acyl-sn-glycerol 3-phosphate (lysophosphatidic acid or LPA). Third, the enzyme 1-acyl-sn-glycerol-3-phosphate acyltransferase converts LPA into phosphatidic acid (PA or 1,2-diacyl-sn-glycerol 3-phosphate) by esterifying an acyl-group to the sn-2 position of the glycerol backbone. PA is then transferred to the inner mitochondrial membrane to continue cardiolipin synthesis. Fourth, magnesium-dependent phosphatidate cytidylyltransferase catalyzes the conversion of PA into CDP-diacylglycerol. Fifth, CDP-diacylglycerol--glycerol-3-phosphate 3-phosphatidyltransferase synthesizes phosphatidylglycerophosphate (PGP). Sixth, phosphatidylglycerophosphatase and protein-tyrosine phosphatase dephosphorylates PGP to form phosphatidylglycerol (PG). Last, cardiolipin synthase catalyzes the synthesis of cardiolipin by transferring a phosphatidyl group from a second CDP-diacylglycerol to PG. It requires a divalent metal cation cofactor.

References:
PMID 15057822, PMID 22673903, PMID 15489334, PMID 15632090